One subsystem of AGORA 1.03 Bacillus nealsonii AAU1, a genome-scale metabolic model of Bacillus nealsonii AAU1: 147 reactions and 17 genes.

1. 3-oxoacyl-[acyl-carrier-protein] synthase (n-C12:1), EC 2.3.1.41
   cis-dec-3-enoyl-[acyl-carrier protein] (n-C10:1) + H+ + Malonyl-[acyl-carrier protein] → 3-oxo-cis-dodec-5-enoyl-[acyl-carrier protein] + acyl carrier protein + CO2  (cytosol)

2. acyl-[acyl-carrier-protein] synthetase  (n-C12:0), EC 6.2.1.
   acyl carrier protein + ATP + laurate → AMP + Dodecanoyl-ACP (n-C12:0ACP) + Diphosphate  (cytosol)

3. 3-oxoacyl-[acyl-carrier-protein] synthase (n-C14:0), EC 2.3.1.86
   Dodecanoyl-ACP (n-C12:0ACP) + H+ + Malonyl-[acyl-carrier protein] → 3-Oxotetradecanoyl-[acyl-carrier protein] + acyl carrier protein + CO2  (cytosol)
   Genes: (g.31084.CDS.4628 or g.31084.CDS.2921 or g.31084.CDS.1077) and (g.31084.CDS.2217 or g.31084.CDS.4267)

4. 3-oxoacyl-[acyl-carrier-protein] reductase (n-C14:0), EC 1.1.1.100, 2.3.1.-, 2.3.1.85
   3-Oxotetradecanoyl-[acyl-carrier protein] + H+ + NADPH ⇌ (R)-3-Hydroxytetradecanoyl-[acyl-carrier protein] + NADP+  (cytosol)
   Genes: g.31084.CDS.1234 or g.31084.CDS.5006 or g.31084.CDS.1725 or g.31084.CDS.1007 or g.31084.CDS.402 or g.31084.CDS.732 or g.31084.CDS.494 or g.31084.CDS.1975

5. 2-methylpropionyl-ACPmalonyl-[acyl-carrier-protein] C-acyltransferase (decarboxylating)
   2-methylpropionyl-ACP,isobutyryl-ACP + H+ + Malonyl-[acyl-carrier protein] → 4-methyl-3-oxo-pentanoyl-ACP + acyl carrier protein + CO2  (cytosol)
   Genes: (g.31084.CDS.2217 or g.31084.CDS.4267) and (g.31084.CDS.4628 or g.31084.CDS.2921 or g.31084.CDS.1077)

6. 4-methyl-3-oxo-pentanoyl-ACPNADP+ oxidoreductase
   4-methyl-3-oxo-pentanoyl-ACP + H+ + NADPH ⇌ 4-methyl-3-hydroxy-pentanoyl-ACP + NADP+  (cytosol)
   Genes: g.31084.CDS.5006 or g.31084.CDS.1725 or g.31084.CDS.1234 or g.31084.CDS.402 or g.31084.CDS.1007 or g.31084.CDS.1975 or g.31084.CDS.732 or g.31084.CDS.494

7. 3-methylbutanoyl-ACPmalonyl-[acyl-carrier-protein] C-acyltransferase (decarboxylating)
   3-methylbutanoyl-ACP,isovaleryl-ACP + H+ + Malonyl-[acyl-carrier protein] → 5-methyl-3-oxo-hexanoyl-ACP + acyl carrier protein + CO2  (cytosol)
   Genes: (g.31084.CDS.4267 or g.31084.CDS.2217) and (g.31084.CDS.4628 or g.31084.CDS.2921 or g.31084.CDS.1077)

8. 5-methyl-3-oxo-hexanoyl-ACPNADP+ oxidoreductase
   5-methyl-3-oxo-hexanoyl-ACP + H+ + NADPH ⇌ 5-methyl-3-hydroxy-hexanoyl-ACP + NADP+  (cytosol)
   Genes: g.31084.CDS.402 or g.31084.CDS.1007 or g.31084.CDS.5006 or g.31084.CDS.1725 or g.31084.CDS.1234 or g.31084.CDS.1975 or g.31084.CDS.494 or g.31084.CDS.732

9. 5-methyl-3-hydroxy-hexanoyl-ACP hydro-lyase
   5-methyl-3-hydroxy-hexanoyl-ACP → 5-methyl-trans-hex-2-enoyl-ACP + H2O  (cytosol)
   Genes: unknown gene

10. 5mthex2eACP[c][e]:nad[c]P+ oxidoreductase (A-specific)
   5-methyl-trans-hex-2-enoyl-ACP + H+ + NADPH → 5-methyl-hexanoyl-ACP + NADP+  (cytosol)
   Genes: g.31084.CDS.2052

11. 5-methyl-hexanoyl-ACPmalonyl-[acyl-carrier-protein] C-acyltransferase (decarboxylating)
   5-methyl-hexanoyl-ACP + H+ + Malonyl-[acyl-carrier protein] → 7-methyl-3-oxo-octanoyl-ACP + acyl carrier protein + CO2  (cytosol)
   Genes: (g.31084.CDS.4267 or g.31084.CDS.2217) and (g.31084.CDS.4628 or g.31084.CDS.1077 or g.31084.CDS.2921)

12. 7-methyl-3-oxo-octanoyl-ACPNADP+ oxidoreductase
   7-methyl-3-oxo-octanoyl-ACP + H+ + NADPH ⇌ 7-methyl-3-hydroxy-octanoyl-ACP + NADP+  (cytosol)
   Genes: g.31084.CDS.494 or g.31084.CDS.732 or g.31084.CDS.1975 or g.31084.CDS.1234 or g.31084.CDS.5006 or g.31084.CDS.1725 or g.31084.CDS.1007 or g.31084.CDS.402

13. 7-methyl-3-hydroxy-octanoyl-ACP hydro-lyase
   7-methyl-3-hydroxy-octanoyl-ACP → 7-methyl-trans-oct-2-enoyl-ACP + H2O  (cytosol)
   Genes: unknown gene

14. 7mtoct2eACP[c][e]:nad[c]P+ oxidoreductase (A-specific)
   7-methyl-trans-oct-2-enoyl-ACP + H+ + NADPH → 7-methyl-octanoyl-ACP + NADP+  (cytosol)
   Genes: g.31084.CDS.2052

15. 7-methyl-octanoyl-ACPmalonyl-[acyl-carrier-protein] C-acyltransferase (decarboxylating)
   7-methyl-octanoyl-ACP + H+ + Malonyl-[acyl-carrier protein] → 9-methyl-3-oxo-decanoyl-ACP + acyl carrier protein + CO2  (cytosol)
   Genes: (g.31084.CDS.4628 or g.31084.CDS.1077 or g.31084.CDS.2921) and (g.31084.CDS.4267 or g.31084.CDS.2217)

16. 9-methyl-3-oxo-decanoyl-ACPNADP+ oxidoreductase
   9-methyl-3-oxo-decanoyl-ACP + H+ + NADPH ⇌ 9-methyl-3-hydroxy-decanoyl-ACP + NADP+  (cytosol)
   Genes: g.31084.CDS.1007 or g.31084.CDS.402 or g.31084.CDS.1234 or g.31084.CDS.5006 or g.31084.CDS.1725 or g.31084.CDS.732 or g.31084.CDS.494 or g.31084.CDS.1975

17. 9-methyl-3-hydroxy-decanoyl-ACP hydro-lyase
   9-methyl-3-hydroxy-decanoyl-ACP → 9-methyl-trans-dec-2-enoyl-ACP + H2O  (cytosol)
   Genes: unknown gene

18. 9mtdec2eACP[c][e]:nad[c]P+ oxidoreductase (A-specific
   9-methyl-trans-dec-2-enoyl-ACP + H+ + NADPH → 9-methyl-decanoyl-ACP + NADP+  (cytosol)
   Genes: g.31084.CDS.2052

19. 9-methyl-decanoyl-ACPmalonyl-[acyl-carrier-protein] C-acyltransferase (decarboxylating)
   9-methyl-decanoyl-ACP + H+ + Malonyl-[acyl-carrier protein] → 11-methyl-3-oxo-dodecanoyl-ACP + acyl carrier protein + CO2  (cytosol)
   Genes: (g.31084.CDS.2217 or g.31084.CDS.4267) and (g.31084.CDS.4628 or g.31084.CDS.2921 or g.31084.CDS.1077)

20. 11-methyl-3-oxo-dodecanoyl-ACPNADP+ oxidoreductase
   11-methyl-3-oxo-dodecanoyl-ACP + H+ + NADPH ⇌ 11-methyl-3-hydroxy-dodecanoyl-ACP + NADP+  (cytosol)
   Genes: g.31084.CDS.1975 or g.31084.CDS.494 or g.31084.CDS.732 or g.31084.CDS.402 or g.31084.CDS.1007 or g.31084.CDS.5006 or g.31084.CDS.1725 or g.31084.CDS.1234

21. 11-methyl-3-hydroxy-dodecanoyl-ACP hydro-lyase
   11-methyl-3-hydroxy-dodecanoyl-ACP → 11-methyl-trans-dodec-2-enoyl-ACP + H2O  (cytosol)
   Genes: unknown gene

22. 11mtddec2eACP[c][e]:nad[c]P+ oxidoreductase (A-specific)
   11-methyl-trans-dodec-2-enoyl-ACP + H+ + NADPH → 11-methyl-dodecanoyl-ACP + NADP+  (cytosol)
   Genes: g.31084.CDS.2052

23. 11-methyl-dodecanoyl-ACPmalonyl-[acyl-carrier-protein] C-acyltransferase (decarboxylating)
   11-methyl-dodecanoyl-ACP + H+ + Malonyl-[acyl-carrier protein] → 13-methyl-3-oxo-tetra-decanoyl-ACP + acyl carrier protein + CO2  (cytosol)
   Genes: (g.31084.CDS.4267 or g.31084.CDS.2217) and (g.31084.CDS.4628 or g.31084.CDS.2921 or g.31084.CDS.1077)

24. 13-methyl-3-oxo-tetra-decanoyl-ACPNADP+ oxidoreductase
   13-methyl-3-oxo-tetra-decanoyl-ACP + H+ + NADPH ⇌ 13-methyl-3-hydroxy-tetra-decanoyl-ACP + NADP+  (cytosol)
   Genes: g.31084.CDS.1975 or g.31084.CDS.732 or g.31084.CDS.494 or g.31084.CDS.5006 or g.31084.CDS.1725 or g.31084.CDS.1234 or g.31084.CDS.402 or g.31084.CDS.1007

25. 13-methyl-3-hydroxy-tetra-decanoyl-ACP hydro-lyase
   13-methyl-3-hydroxy-tetra-decanoyl-ACP → 13-methyl-trans-tetra-dec-2-enoyl-ACP + H2O  (cytosol)
   Genes: unknown gene

26. 13mtmrs2eACP[c][e]:nad[c]P+ oxidoreductase (A-specific)
   13-methyl-trans-tetra-dec-2-enoyl-ACP + H+ + NADPH → 13-methyl-tetra-decanoyl-ACP + NADP+  (cytosol)
   Genes: g.31084.CDS.2052

27. 13-methyl-tetra-decanoyl-ACPmalonyl-[acyl-carrier-protein] C-acyltransferase (decarboxylating)
   13-methyl-tetra-decanoyl-ACP + H+ + Malonyl-[acyl-carrier protein] → 15-methyl-3-oxo-hexa-decanoyl-ACP + acyl carrier protein + CO2  (cytosol)
   Genes: (g.31084.CDS.4267 or g.31084.CDS.2217) and (g.31084.CDS.2921 or g.31084.CDS.1077 or g.31084.CDS.4628)

28. 15-methyl-3-oxo-hexa-decanoyl-ACPNADP+ oxidoreductase
   15-methyl-3-oxo-hexa-decanoyl-ACP + H+ + NADPH ⇌ 15-methyl-3-hydroxy-hexa-decanoyl-ACP + NADP+  (cytosol)
   Genes: g.31084.CDS.5006 or g.31084.CDS.1725 or g.31084.CDS.1234 or g.31084.CDS.402 or g.31084.CDS.1007 or g.31084.CDS.1975 or g.31084.CDS.494 or g.31084.CDS.732

29. 15-methyl-3-hydroxy-hexa-decanoyl-ACP hydro-lyase
   15-methyl-3-hydroxy-hexa-decanoyl-ACP → 15-methyl-trans-hexa-dec-2-enoyl-ACP + H2O  (cytosol)
   Genes: unknown gene

30. 15mtpalm2eACP[c][e]:nad[c]P+ oxidoreductase (A-specific)
   15-methyl-trans-hexa-dec-2-enoyl-ACP + H+ + NADPH → 15-methyl-hexa-decanoyl-ACP + NADP+  (cytosol)
   Genes: g.31084.CDS.2052

31. 15-methyl-trans-hexa-dec-2-enoyl-ACPNAD+ oxidoreductase (A-specific)
   15-methyl-trans-hexa-dec-2-enoyl-ACP + H+ + NADH → 15-methyl-hexa-decanoyl-ACP + NAD+  (cytosol)
   Genes: g.31084.CDS.3320

32. 13-methyl-trans-tetra-dec-2-enoyl-ACPNAD+ oxidoreductase (A-specific)
   13-methyl-trans-tetra-dec-2-enoyl-ACP + H+ + NADH → 13-methyl-tetra-decanoyl-ACP + NAD+  (cytosol)
   Genes: g.31084.CDS.3320

33. 11-methyl-trans-dodec-2-enoyl-ACPNAD+ oxidoreductase (A-specific)
   11-methyl-trans-dodec-2-enoyl-ACP + H+ + NADH → 11-methyl-dodecanoyl-ACP + NAD+  (cytosol)
   Genes: g.31084.CDS.3320

34. 9-methyl-trans-dec-2-enoyl-ACPNAD+ oxidoreductase (A-specific)
   9-methyl-trans-dec-2-enoyl-ACP + H+ + NADH → 9-methyl-decanoyl-ACP + NAD+  (cytosol)
   Genes: g.31084.CDS.3320

35. 7-methyl-trans-oct-2-enoyl-ACPNAD+ oxidoreductase (A-specific)
   7-methyl-trans-oct-2-enoyl-ACP + H+ + NADH → 7-methyl-octanoyl-ACP + NAD+  (cytosol)
   Genes: g.31084.CDS.3320

36. 5-methyl-trans-hex-2-enoyl-ACPNAD+ oxidoreductase (A-specific)
   5-methyl-trans-hex-2-enoyl-ACP + H+ + NADH → 5-methyl-hexanoyl-ACP + NAD+  (cytosol)
   Genes: g.31084.CDS.3320

37. 4-methyl-3-oxo-hexanoyl-ACPmalonyl-[acyl-carrier-protein] C-acyltransferase (decarboxylating)
   2-methylbutanoyl-ACP,2-methylbutyryl-ACP + H+ + Malonyl-[acyl-carrier protein] → 4-methyl-3-oxo-hexanoyl-ACP + acyl carrier protein + CO2  (cytosol)
   Genes: (g.31084.CDS.2217 or g.31084.CDS.4267) and (g.31084.CDS.4628 or g.31084.CDS.1077 or g.31084.CDS.2921)

38. 4-methyl-3-oxo-hexanoyl-ACPNADP+ oxidoreductase
   4-methyl-3-oxo-hexanoyl-ACP + H+ + NADPH ⇌ 4-methyl-3-hydroxy-hexanoyl-ACP + NADP+  (cytosol)
   Genes: g.31084.CDS.1975 or g.31084.CDS.494 or g.31084.CDS.732 or g.31084.CDS.402 or g.31084.CDS.1007 or g.31084.CDS.5006 or g.31084.CDS.1725 or g.31084.CDS.1234

39. 4-methyl-3-hydroxy-hexanoyl-ACP hydro-lyase
   4-methyl-3-hydroxy-hexanoyl-ACP → 4-methyl-trans-hex-2-enoyl-ACP + H2O  (cytosol)
   Genes: unknown gene

40. 4mthex2eACP[c][e]:nad[c]P+ oxidoreductase (A-specific)
   4-methyl-trans-hex-2-enoyl-ACP + H+ + NADPH → 4-methyl-hexanoyl-ACP + NADP+  (cytosol)
   Genes: g.31084.CDS.2052

41. 4-methyl-hexanoyl-ACPmalonyl-[acyl-carrier-protein] C-acyltransferase (decarboxylating)
   4-methyl-hexanoyl-ACP + H+ + Malonyl-[acyl-carrier protein] → 6-methyl-3-oxo-octanoyl-ACP + acyl carrier protein + CO2  (cytosol)
   Genes: (g.31084.CDS.4628 or g.31084.CDS.1077 or g.31084.CDS.2921) and (g.31084.CDS.2217 or g.31084.CDS.4267)

42. 6-methyl-3-oxo-octanoyl-ACPNADP+ oxidoreductase
   6-methyl-3-oxo-octanoyl-ACP + H+ + NADPH ⇌ 6-methyl-3-hydroxy-octanoyl-ACP + NADP+  (cytosol)
   Genes: g.31084.CDS.1725 or g.31084.CDS.5006 or g.31084.CDS.1234 or g.31084.CDS.402 or g.31084.CDS.1007 or g.31084.CDS.1975 or g.31084.CDS.732 or g.31084.CDS.494

43. 6-methyl-3-hydroxy-octanoyl-ACP hydro-lyase
   6-methyl-3-hydroxy-octanoyl-ACP → 6-methyl-trans-oct-2-enoyl-ACP + H2O  (cytosol)
   Genes: unknown gene

44. 6mtoct2eACP[c][e]:nad[c]P+ oxidoreductase (A-specific)
   6-methyl-trans-oct-2-enoyl-ACP + H+ + NADPH → 6-methyl-octanoyl-ACP + NADP+  (cytosol)
   Genes: g.31084.CDS.2052

45. 6-methyl-octanoyl-ACPmalonyl-[acyl-carrier-protein] C-acyltransferase (decarboxylating)
   6-methyl-octanoyl-ACP + H+ + Malonyl-[acyl-carrier protein] → 8-methyl-3-oxo-decanoyl-ACP + acyl carrier protein + CO2  (cytosol)
   Genes: (g.31084.CDS.4267 or g.31084.CDS.2217) and (g.31084.CDS.1077 or g.31084.CDS.2921 or g.31084.CDS.4628)

46. 8-methyl-3-oxo-decanoyl-ACPNADP+ oxidoreductase
   8-methyl-3-oxo-decanoyl-ACP + H+ + NADPH ⇌ 8-methyl-3-hydroxy-decanoyl-ACP + NADP+  (cytosol)
   Genes: g.31084.CDS.402 or g.31084.CDS.1007 or g.31084.CDS.5006 or g.31084.CDS.1725 or g.31084.CDS.1234 or g.31084.CDS.1975 or g.31084.CDS.732 or g.31084.CDS.494

47. 8-methyl-3-hydroxy-decanoyl-ACP hydro-lyase
   8-methyl-3-hydroxy-decanoyl-ACP → 8-methyl-trans-dec-2-enoyl-ACP + H2O  (cytosol)
   Genes: unknown gene

48. 8mtdec2eACP[c][e]:nad[c]P+ oxidoreductase (A-specific)
   8-methyl-trans-dec-2-enoyl-ACP + H+ + NADPH → 8-methyl-decanoyl-ACP + NADP+  (cytosol)
   Genes: g.31084.CDS.2052

49. 8-methyl-decanoyl-ACPmalonyl-[acyl-carrier-protein] C-acyltransferase (decarboxylating)
   8-methyl-decanoyl-ACP + H+ + Malonyl-[acyl-carrier protein] → 10-methyl-3-oxo-dodecanoyl-ACP + acyl carrier protein + CO2  (cytosol)
   Genes: (g.31084.CDS.4267 or g.31084.CDS.2217) and (g.31084.CDS.2921 or g.31084.CDS.1077 or g.31084.CDS.4628)

50. 10-methyl-3-oxo-dodecanoyl-ACPNADP+ oxidoreductase
   10-methyl-3-oxo-dodecanoyl-ACP + H+ + NADPH ⇌ 10-methyl-3-hydroxy-dodecanoyl-ACP + NADP+  (cytosol)
   Genes: g.31084.CDS.1975 or g.31084.CDS.732 or g.31084.CDS.494 or g.31084.CDS.5006 or g.31084.CDS.1725 or g.31084.CDS.1234 or g.31084.CDS.402 or g.31084.CDS.1007

51. 10-methyl-3-hydroxy-dodecanoyl-ACP hydro-lyase
   10-methyl-3-hydroxy-dodecanoyl-ACP → 10-methyl-trans-dodec-2-enoyl-ACP + H2O  (cytosol)
   Genes: unknown gene

52. 10mtddec2eACP[c][e]:nad[c]P+ oxidoreductase (A-specific)
   10-methyl-trans-dodec-2-enoyl-ACP + H+ + NADPH → 10-methyl-dodecanoyl-ACP + NADP+  (cytosol)
   Genes: g.31084.CDS.2052

53. 10-methyl-dodecanoyl-ACPmalonyl-[acyl-carrier-protein] C-acyltransferase (decarboxylating)
   10-methyl-dodecanoyl-ACP + H+ + Malonyl-[acyl-carrier protein] → 12-methyl-3-oxo-tetra-decanoyl-ACP + acyl carrier protein + CO2  (cytosol)
   Genes: (g.31084.CDS.2217 or g.31084.CDS.4267) and (g.31084.CDS.2921 or g.31084.CDS.1077 or g.31084.CDS.4628)

54. 12-methyl-3-oxo-tetra-decanoyl-ACPNADP+ oxidoreductase
   12-methyl-3-oxo-tetra-decanoyl-ACP + H+ + NADPH ⇌ 12-methyl-3-hydroxy-tetra-decanoyl-ACP + NADP+  (cytosol)
   Genes: g.31084.CDS.1725 or g.31084.CDS.5006 or g.31084.CDS.1234 or g.31084.CDS.402 or g.31084.CDS.1007 or g.31084.CDS.1975 or g.31084.CDS.732 or g.31084.CDS.494

55. 12-methyl-3-hydroxy-tetra-decanoyl-ACP hydro-lyase
   12-methyl-3-hydroxy-tetra-decanoyl-ACP → 12-methyl-trans-tetra-dec-2-enoyl-ACP + H2O  (cytosol)
   Genes: unknown gene

56. 12mtmrs2eACP[c][e]:nad[c]P+ oxidoreductase (A-specific)
   12-methyl-trans-tetra-dec-2-enoyl-ACP + H+ + NADPH → 12-methyl-tetra-decanoyl-ACP + NADP+  (cytosol)
   Genes: g.31084.CDS.2052

57. 12-methyl-tetra-decanoyl-ACPmalonyl-[acyl-carrier-protein] C-acyltransferase (decarboxylating)
   12-methyl-tetra-decanoyl-ACP + H+ + Malonyl-[acyl-carrier protein] → 14-methyl-3-oxo-hexa-decanoyl-ACP + acyl carrier protein + CO2  (cytosol)
   Genes: (g.31084.CDS.2217 or g.31084.CDS.4267) and (g.31084.CDS.4628 or g.31084.CDS.2921 or g.31084.CDS.1077)

58. 14-methyl-3-oxo-hexa-decanoyl-ACPNADP+ oxidoreductase
   14-methyl-3-oxo-hexa-decanoyl-ACP + H+ + NADPH ⇌ 14-methyl-3-hydroxy-hexa-decanoyl-ACP + NADP+  (cytosol)
   Genes: g.31084.CDS.1975 or g.31084.CDS.494 or g.31084.CDS.732 or g.31084.CDS.402 or g.31084.CDS.1007 or g.31084.CDS.5006 or g.31084.CDS.1725 or g.31084.CDS.1234

59. 14-methyl-3-hydroxy-hexa-decanoyl-ACP hydro-lyase
   14-methyl-3-hydroxy-hexa-decanoyl-ACP → 14-methyl-trans-hexa-dec-2-enoyl-ACP + H2O  (cytosol)
   Genes: unknown gene

60. 14mtpalm2eACP[c][e]:nad[c]P+ oxidoreductase (A-specific)
   14-methyl-trans-hexa-dec-2-enoyl-ACP + H+ + NADPH → 14-methyl-hexa-decanoyl-ACP + NADP+  (cytosol)
   Genes: g.31084.CDS.2052

61. 14-methyl-trans-hexa-dec-2-enoyl-ACPNAD+ oxidoreductase (A-specific)
   14-methyl-trans-hexa-dec-2-enoyl-ACP + H+ + NADH → 14-methyl-hexa-decanoyl-ACP + NAD+  (cytosol)
   Genes: g.31084.CDS.3320

62. 12-methyl-trans-tetra-dec-2-enoyl-ACPNAD+ oxidoreductase (A-specific)
   12-methyl-trans-tetra-dec-2-enoyl-ACP + H+ + NADH → 12-methyl-tetra-decanoyl-ACP + NAD+  (cytosol)
   Genes: g.31084.CDS.3320

63. 10-methyl-trans-dodec-2-enoyl-ACPNAD+ oxidoreductase (A-specific)
   10-methyl-trans-dodec-2-enoyl-ACP + H+ + NADH → 10-methyl-dodecanoyl-ACP + NAD+  (cytosol)
   Genes: g.31084.CDS.3320

64. 8-methyl-trans-dec-2-enoyl-ACPNAD+ oxidoreductase (A-specific)
   8-methyl-trans-dec-2-enoyl-ACP + H+ + NADH → 8-methyl-decanoyl-ACP + NAD+  (cytosol)
   Genes: g.31084.CDS.3320

65. 6-methyl-trans-oct-2-enoyl-ACPNAD+ oxidoreductase (A-specific)
   6-methyl-trans-oct-2-enoyl-ACP + H+ + NADH → 6-methyl-octanoyl-ACP + NAD+  (cytosol)
   Genes: g.31084.CDS.3320

66. 4-methyl-trans-hex-2-enoyl-ACPNAD+ oxidoreductase (A-specific)
   4-methyl-trans-hex-2-enoyl-ACP + H+ + NADH → 4-methyl-hexanoyl-ACP + NAD+  (cytosol)
   Genes: g.31084.CDS.3320

67. enoyl-[acyl-carrier-protein] reductase (NADH) (n-C10:0), EC 2.3.1.-
   H+ + NADH + trans-Dec-2-enoyl-[acyl-carrier protein] → Decanoyl-ACP (n-C10:0ACP) + NAD+  (cytosol)
   Genes: g.31084.CDS.3320

68. 3-oxoacyl-[acyl-carrier-protein] synthase (n-C12:0), EC 2.3.1.86
   Decanoyl-ACP (n-C10:0ACP) + H+ + Malonyl-[acyl-carrier protein] → 3-Oxododecanoyl-[acyl-carrier protein] + acyl carrier protein + CO2  (cytosol)
   Genes: (g.31084.CDS.4628 or g.31084.CDS.1077 or g.31084.CDS.2921) and (g.31084.CDS.2217 or g.31084.CDS.4267)

69. 3-oxoacyl-[acyl-carrier-protein] reductase (n-C12:0), EC 1.1.1.100, 2.3.1.-, 2.3.1.85
   3-Oxododecanoyl-[acyl-carrier protein] + H+ + NADPH ⇌ (R)-3-Hydroxydodecanoyl-[acyl-carrier protein] + NADP+  (cytosol)
   Genes: g.31084.CDS.732 or g.31084.CDS.494 or g.31084.CDS.1975 or g.31084.CDS.1007 or g.31084.CDS.402 or g.31084.CDS.1234 or g.31084.CDS.1725 or g.31084.CDS.5006

70. enoyl-[acyl-carrier-protein] reductase (NADPH) (n-C10:0), EC 2.3.1.86
   H+ + NADPH + trans-Dec-2-enoyl-[acyl-carrier protein] → Decanoyl-ACP (n-C10:0ACP) + NADP+  (cytosol)
   Genes: g.31084.CDS.2052

71. 10mtundec2eACP[c][e]:nad[c]P+ oxidoreductase (A-specific)
   10-methyl-trans-undec-2-enoyl-ACP + H+ + NADPH → 10-methyl-undecanoyl-ACP + NADP+  (cytosol)
   Genes: g.31084.CDS.2052

72. 10-methyl-undecanoyl-ACPmalonyl-[acyl-carrier-protein] C-acyltransferase (decarboxylating)
   10-methyl-undecanoyl-ACP + H+ + Malonyl-[acyl-carrier protein] → 12-methyl-3-oxo-tridecanoyl-ACP + acyl carrier protein + CO2  (cytosol)
   Genes: (g.31084.CDS.4628 or g.31084.CDS.1077 or g.31084.CDS.2921) and (g.31084.CDS.4267 or g.31084.CDS.2217)

73. 12-methyl-3-oxo-tridecanoyl-ACPNADP+ oxidoreductase
   12-methyl-3-oxo-tridecanoyl-ACP + H+ + NADPH ⇌ 12-methyl-3-hydroxy-tridecanoyl-ACP + NADP+  (cytosol)
   Genes: g.31084.CDS.1007 or g.31084.CDS.402 or g.31084.CDS.1234 or g.31084.CDS.5006 or g.31084.CDS.1725 or g.31084.CDS.494 or g.31084.CDS.732 or g.31084.CDS.1975

74. 10-methyl-trans-undec-2-enoyl-ACPNAD+ oxidoreductase (A-specific)
   10-methyl-trans-undec-2-enoyl-ACP + H+ + NADH → 10-methyl-undecanoyl-ACP + NAD+  (cytosol)
   Genes: g.31084.CDS.3320

75. enoyl-[acyl-carrier-protein] reductase (NADH) (n-C12:0), EC 2.3.1.-
   H+ + NADH + trans-Dodec-2-enoyl-[acyl-carrier protein] → Dodecanoyl-ACP (n-C12:0ACP) + NAD+  (cytosol)
   Genes: g.31084.CDS.3320

76. enoyl-[acyl-carrier-protein] reductase (NADPH) (n-C12:0), EC 2.3.1.86
   H+ + NADPH + trans-Dodec-2-enoyl-[acyl-carrier protein] → Dodecanoyl-ACP (n-C12:0ACP) + NADP+  (cytosol)
   Genes: g.31084.CDS.2052

77. enoyl-[acyl-carrier-protein] reductase (NADH) (n-C12:1), EC 1.3.1.9
   H+ + NADH + trans-3-cis-5-dodecenoyl-[acyl-carrier protein] → cis-dodec-5-enoyl-[acyl-carrier protein] (n-C12:1) + NAD+  (cytosol)

78. 3-oxoacyl-[acyl-carrier-protein] synthase (n-C14:1), EC 2.3.1.41
   cis-dodec-5-enoyl-[acyl-carrier protein] (n-C12:1) + H+ + Malonyl-[acyl-carrier protein] → 3-oxo-cis-myristol-7-eoyl-[acyl-carrier protein] + acyl carrier protein + CO2  (cytosol)

79. 12mttritec2eACP[c][e]:nad[c]P+ oxidoreductase (A-specific)
   12-methyl-trans-tridec-2-enoyl-ACP + H+ + NADPH → 12-methyl-tridecanoyl-ACP + NADP+  (cytosol)
   Genes: g.31084.CDS.2052

80. 12-methyl-tridecanoyl-ACPmalonyl-[acyl-carrier-protein] C-acyltransferase (decarboxylating)
   12-methyl-tridecanoyl-ACP + H+ + Malonyl-[acyl-carrier protein] → 14-methyl-3-oxo-pentadecanoyl-ACP + acyl carrier protein + CO2  (cytosol)
   Genes: (g.31084.CDS.4628 or g.31084.CDS.1077 or g.31084.CDS.2921) and (g.31084.CDS.2217 or g.31084.CDS.4267)

81. 14-methyl-3-oxo-pentadecanoyl-ACPNADP+ oxidoreductase
   14-methyl-3-oxo-pentadecanoyl-ACP + H+ + NADPH ⇌ 14-methyl-3-hydroxy-pentadecanoyl-ACP + NADP+  (cytosol)
   Genes: g.31084.CDS.732 or g.31084.CDS.494 or g.31084.CDS.1975 or g.31084.CDS.1007 or g.31084.CDS.402 or g.31084.CDS.1234 or g.31084.CDS.1725 or g.31084.CDS.5006

82. 12-methyl-trans-tridec-2-enoyl-ACPNAD+ oxidoreductase (A-specific)
   12-methyl-trans-tridec-2-enoyl-ACP + H+ + NADH → 12-methyl-tridecanoyl-ACP + NAD+  (cytosol)
   Genes: g.31084.CDS.3320

83. enoyl-[acyl-carrier-protein] reductase (NADH) (n-C14:0), EC 2.3.1.-
   H+ + NADH + trans-Tetradec-2-enoyl-[acyl-carrier protein] → Myristoyl-ACP (n-C14:0ACP) + NAD+  (cytosol)
   Genes: g.31084.CDS.3320

84. 3-oxoacyl-[acyl-carrier-protein] synthase (n-C16:0), EC 2.3.1.86
   H+ + Malonyl-[acyl-carrier protein] + Myristoyl-ACP (n-C14:0ACP) → 3-Oxohexadecanoyl-[acyl-carrier protein] + acyl carrier protein + CO2  (cytosol)
   Genes: (g.31084.CDS.4628 or g.31084.CDS.2921 or g.31084.CDS.1077) and (g.31084.CDS.4267 or g.31084.CDS.2217)

85. 3-oxoacyl-[acyl-carrier-protein] reductase (n-C16:0), EC 1.1.1.100, 2.3.1.-, 2.3.1.85
   3-Oxohexadecanoyl-[acyl-carrier protein] + H+ + NADPH ⇌ R-3-hydroxypalmitoyl-[acyl-carrier protein] + NADP+  (cytosol)
   Genes: g.31084.CDS.1975 or g.31084.CDS.494 or g.31084.CDS.732 or g.31084.CDS.1725 or g.31084.CDS.5006 or g.31084.CDS.1234 or g.31084.CDS.402 or g.31084.CDS.1007

86. 3-hydroxy-palmetoyl-ACP synthesis
   2 H+ + Malonyl-[acyl-carrier protein] + Myristoyl-ACP (n-C14:0ACP) + NADPH → R-3-hydroxypalmitoyl-[acyl-carrier protein] + acyl carrier protein + CO2 + NADP+  (cytosol)

87. enoyl-[acyl-carrier-protein] reductase (NADPH) (n-C14:0), EC 2.3.1.86
   H+ + NADPH + trans-Tetradec-2-enoyl-[acyl-carrier protein] → Myristoyl-ACP (n-C14:0ACP) + NADP+  (cytosol)
   Genes: g.31084.CDS.2052

88. enoyl-[acyl-carrier-protein] reductase (NADH) (n-C14:1), EC 1.3.1.9
   H+ + NADH + trans-3-cis-7-myristoleoyl-[acyl-carrier protein] → NAD+ + cis-tetradec-7-enoyl-[acyl-carrier protein] (n-C14:1)  (cytosol)

89. 3-oxoacyl-[acyl-carrier-protein] synthase (n-C16:1), EC 2.3.1.41
   H+ + Malonyl-[acyl-carrier protein] + cis-tetradec-7-enoyl-[acyl-carrier protein] (n-C14:1) → 3-oxo-cis-palm-9-eoyl-[acyl-carrier protein] + acyl carrier protein + CO2  (cytosol)

90. 14mtpentdec2eACP[c][e]:nad[c]P+ oxidoreductase (A-specific)
   14-methyl-trans-pentadec-2-enoyl-ACP + H+ + NADPH → 14-methyl-pentadecanoyl-ACP + NADP+  (cytosol)
   Genes: g.31084.CDS.2052

91. 14-methyl-trans-pentadec-2-enoyl-ACPNAD+ oxidoreductase (A-specific)
   14-methyl-trans-pentadec-2-enoyl-ACP + H+ + NADH → 14-methyl-pentadecanoyl-ACP + NAD+  (cytosol)
   Genes: g.31084.CDS.3320

92. enoyl-[acyl-carrier-protein] reductase (NADH) (n-C16:0), EC 1.3.1.9
   H+ + NADH + trans-Hexadec-2-enoyl-[acyl-carrier protein] → NAD+ + Palmitoyl-ACP (n-C16:0ACP)  (cytosol)
   Genes: g.31084.CDS.3320

93. 3-oxoacyl-[acyl-carrier-protein] synthase (n-C18:0), EC 2.3.1.41
   H+ + Malonyl-[acyl-carrier protein] + Palmitoyl-ACP (n-C16:0ACP) → 3-Oxooctadecanoyl-[acyl-carrier protein] + acyl carrier protein + CO2  (cytosol)
   Genes: (g.31084.CDS.1077 or g.31084.CDS.2921 or g.31084.CDS.4628) and (g.31084.CDS.2217 or g.31084.CDS.4267)

94. 3-oxoacyl-[acyl-carrier-protein] reductase (n-C18:0), EC 1.1.1.100
   3-Oxooctadecanoyl-[acyl-carrier protein] + H+ + NADPH ⇌ (R)-3-Hydroxyoctadecanoyl-[acyl-carrier protein] + NADP+  (cytosol)
   Genes: g.31084.CDS.1975 or g.31084.CDS.494 or g.31084.CDS.732 or g.31084.CDS.402 or g.31084.CDS.1007 or g.31084.CDS.1725 or g.31084.CDS.5006 or g.31084.CDS.1234

95. enoyl-[acyl-carrier-protein] reductase (NADPH) (n-C16:0), EC 1.3.1.10
   H+ + NADPH + trans-Hexadec-2-enoyl-[acyl-carrier protein] → NADP+ + Palmitoyl-ACP (n-C16:0ACP)  (cytosol)
   Genes: g.31084.CDS.2052

96. enoyl-[acyl-carrier-protein] reductase (NADH) (n-C16:1), EC 1.3.1.9
   H+ + NADH + trans-3-cis-9-palmitoleoyl-[acyl-carrier protein] → cis-hexadec-9-enoyl-[acyl-carrier protein] (n-C16:1) + NAD+  (cytosol)

97. 3-oxoacyl-[acyl-carrier-protein] synthase (n-C18:1), EC 2.3.1.179
   H+ + cis-hexadec-9-enoyl-[acyl-carrier protein] (n-C16:1) + Malonyl-[acyl-carrier protein] → 3-oxo-cis-vacc-11-enoyl-[acyl-carrier protein] + acyl carrier protein + CO2  (cytosol)

98. enoyl-[acyl-carrier-protein] reductase (NADH) (n-C18:0), EC 1.3.1.9
   H+ + NADH + trans-octadec-2-enoyl-[acyl-carrier protein] → NAD+ + Octadecanoyl-ACP (n-C18:0ACP)  (cytosol)
   Genes: g.31084.CDS.3320

99. enoyl-[acyl-carrier-protein] reductase (NADPH) (n-C18:0), EC 1.3.1.10
   H+ + NADPH + trans-octadec-2-enoyl-[acyl-carrier protein] → NADP+ + Octadecanoyl-ACP (n-C18:0ACP)  (cytosol)
   Genes: g.31084.CDS.2052

100. enoyl-[acyl-carrier-protein] reductase (NADH) (n-C18:1), EC 1.3.1.9
   H+ + NADH + trans-3-cis-11-vacceoyl-[acyl-carrier protein] → NAD+ + cis-octadec-11-enoyl-[acyl-carrier protein] (n-C18:1)  (cytosol)

101. enoyl-[acyl-carrier-protein] reductase (NADH) (n-C4:0), EC 2.3.1.-
   But-2-enoyl-[acyl-carrier protein] + H+ + NADH → Butyryl-ACP (n-C4:0ACP) + NAD+  (cytosol)
   Genes: g.31084.CDS.3320

102. 3-oxoacyl-[acyl-carrier-protein] synthase (n-C6:0), EC 2.3.1.86
   Butyryl-ACP (n-C4:0ACP) + H+ + Malonyl-[acyl-carrier protein] → 3-Oxohexanoyl-[acyl-carrier protein] + acyl carrier protein + CO2  (cytosol)
   Genes: (g.31084.CDS.1077 or g.31084.CDS.2921 or g.31084.CDS.4628) and (g.31084.CDS.4267 or g.31084.CDS.2217)

103. 3-oxoacyl-[acyl-carrier-protein] reductase (n-C6:0), EC 1.1.1.100, 2.3.1.-, 2.3.1.85
   3-Oxohexanoyl-[acyl-carrier protein] + H+ + NADPH ⇌ (R)-3-Hydroxyhexanoyl-[acyl-carrier protein] + NADP+  (cytosol)
   Genes: g.31084.CDS.1234 or g.31084.CDS.1725 or g.31084.CDS.5006 or g.31084.CDS.1007 or g.31084.CDS.402 or g.31084.CDS.494 or g.31084.CDS.732 or g.31084.CDS.1975

104. enoyl-[acyl-carrier-protein] reductase (NADPH) (n-C4:0), EC 2.3.1.86
   But-2-enoyl-[acyl-carrier protein] + H+ + NADPH → Butyryl-ACP (n-C4:0ACP) + NADP+  (cytosol)
   Genes: g.31084.CDS.2052

105. 4mtpent2eACP[c][e]:nad[c]P+ oxidoreductase (A-specific)
   4-methyl-trans-pent-2-enoyl-ACP + H+ + NADPH → 4-methyl-pentanoyl-ACP + NADP+  (cytosol)
   Genes: g.31084.CDS.2052

106. 4-methyl-pentanoyl-ACPmalonyl-[acyl-carrier-protein] C-acyltransferase (decarboxylating)
   4-methyl-pentanoyl-ACP + H+ + Malonyl-[acyl-carrier protein] → 6-methyl-3-oxo-heptanoyl-ACP + acyl carrier protein + CO2  (cytosol)
   Genes: (g.31084.CDS.2921 or g.31084.CDS.1077 or g.31084.CDS.4628) and (g.31084.CDS.2217 or g.31084.CDS.4267)

107. 6-methyl-3-oxo-heptanoyl-ACPNADP+ oxidoreductase
   6-methyl-3-oxo-heptanoyl-ACP + H+ + NADPH ⇌ 6-methyl-3-hydroxy-heptanoyl-ACP + NADP+  (cytosol)
   Genes: g.31084.CDS.732 or g.31084.CDS.494 or g.31084.CDS.1975 or g.31084.CDS.1007 or g.31084.CDS.402 or g.31084.CDS.1234 or g.31084.CDS.5006 or g.31084.CDS.1725

108. 4-methyl-trans-pent-2-enoyl-ACPNAD+ oxidoreductase (A-specific)
   4-methyl-trans-pent-2-enoyl-ACP + H+ + NADH → 4-methyl-pentanoyl-ACP + NAD+  (cytosol)
   Genes: g.31084.CDS.3320

109. enoyl-[acyl-carrier-protein] reductase (NADH) (n-C6:0), EC 2.3.1.-
   H+ + NADH + trans-Hex-2-enoyl-[acyl-carrier protein] → Hexanoyl-ACP (n-C6:0ACP) + NAD+  (cytosol)
   Genes: g.31084.CDS.3320

110. 3-oxoacyl-[acyl-carrier-protein] synthase (n-C8:0), EC 2.3.1.86
   H+ + Hexanoyl-ACP (n-C6:0ACP) + Malonyl-[acyl-carrier protein] → 3-Oxooctanoyl-[acyl-carrier protein] + acyl carrier protein + CO2  (cytosol)
   Genes: (g.31084.CDS.4267 or g.31084.CDS.2217) and (g.31084.CDS.2921 or g.31084.CDS.1077 or g.31084.CDS.4628)

111. 3-oxoacyl-[acyl-carrier-protein] reductase (n-C8:0), EC 1.1.1.100, 2.3.1.-, 2.3.1.85
   3-Oxooctanoyl-[acyl-carrier protein] + H+ + NADPH ⇌ (R)-3-Hydroxyoctanoyl-[acyl-carrier protein] + NADP+  (cytosol)
   Genes: g.31084.CDS.1725 or g.31084.CDS.5006 or g.31084.CDS.1234 or g.31084.CDS.402 or g.31084.CDS.1007 or g.31084.CDS.1975 or g.31084.CDS.494 or g.31084.CDS.732

112. enoyl-[acyl-carrier-protein] reductase (NADPH) (n-C6:0), EC 2.3.1.86
   H+ + NADPH + trans-Hex-2-enoyl-[acyl-carrier protein] → Hexanoyl-ACP (n-C6:0ACP) + NADP+  (cytosol)
   Genes: g.31084.CDS.2052

113. 6mthept2eACP[c][e]:nad[c]P+ oxidoreductase (A-specific)
   6-methyl-trans-hept-2-enoyl-ACP + H+ + NADPH → 6-methyl-heptanoyl-ACP + NADP+  (cytosol)
   Genes: g.31084.CDS.2052

114. 6-methyl-heptanoyl-ACPmalonyl-[acyl-carrier-protein] C-acyltransferase (decarboxylating)
   6-methyl-heptanoyl-ACP + H+ + Malonyl-[acyl-carrier protein] → 8-methyl-3-oxo-nonanoyl-ACP + acyl carrier protein + CO2  (cytosol)
   Genes: (g.31084.CDS.4628 or g.31084.CDS.2921 or g.31084.CDS.1077) and (g.31084.CDS.4267 or g.31084.CDS.2217)

115. 8-methyl-3-oxo-nonanoyl-ACPNADP+ oxidoreductase
   8-methyl-3-oxo-nonanoyl-ACP + H+ + NADPH ⇌ 8-methyl-3-hydroxy-nonanoyl-ACP + NADP+  (cytosol)
   Genes: g.31084.CDS.1975 or g.31084.CDS.732 or g.31084.CDS.494 or g.31084.CDS.402 or g.31084.CDS.1007 or g.31084.CDS.1725 or g.31084.CDS.5006 or g.31084.CDS.1234

116. 6-methyl-trans-hept-2-enoyl-ACPNAD+ oxidoreductase (A-specific)
   6-methyl-trans-hept-2-enoyl-ACP + H+ + NADH → 6-methyl-heptanoyl-ACP + NAD+  (cytosol)
   Genes: g.31084.CDS.3320

117. enoyl-[acyl-carrier-protein] reductase (NADH) (n-C8:0), EC 2.3.1.-
   H+ + NADH + trans-Oct-2-enoyl-[acyl-carrier protein] → NAD+ + Octanoyl-ACP (n-C8:0ACP)  (cytosol)
   Genes: g.31084.CDS.3320

118. 3-oxoacyl-[acyl-carrier-protein] synthase (n-C10:0), EC 2.3.1.86
   H+ + Malonyl-[acyl-carrier protein] + Octanoyl-ACP (n-C8:0ACP) → 3-Oxodecanoyl-[acyl-carrier protein] + acyl carrier protein + CO2  (cytosol)
   Genes: (g.31084.CDS.2921 or g.31084.CDS.1077 or g.31084.CDS.4628) and (g.31084.CDS.2217 or g.31084.CDS.4267)

119. 3-oxoacyl-[acyl-carrier-protein] reductase (n-C10:0), EC 1.1.1.100, 2.3.1.-, 2.3.1.85
   3-Oxodecanoyl-[acyl-carrier protein] + H+ + NADPH ⇌ (R)-3-Hydroxydecanoyl-[acyl-carrier protein] + NADP+  (cytosol)
   Genes: g.31084.CDS.1975 or g.31084.CDS.732 or g.31084.CDS.494 or g.31084.CDS.5006 or g.31084.CDS.1725 or g.31084.CDS.1234 or g.31084.CDS.402 or g.31084.CDS.1007

120. enoyl-[acyl-carrier-protein] reductase (NADPH) (n-C8:0), EC 2.3.1.86
   H+ + NADPH + trans-Oct-2-enoyl-[acyl-carrier protein] → NADP+ + Octanoyl-ACP (n-C8:0ACP)  (cytosol)
   Genes: g.31084.CDS.2052

121. 8mtnon2eACP[c][e]:nad[c]P+ oxidoreductase (A-specific)
   8-methyl-trans-non-2-enoyl-ACP + H+ + NADPH → 8-methyl-nonanoyl-ACP + NADP+  (cytosol)
   Genes: g.31084.CDS.2052

122. 8-methyl-nonanoyl-ACPmalonyl-[acyl-carrier-protein] C-acyltransferase (decarboxylating)
   8-methyl-nonanoyl-ACP + H+ + Malonyl-[acyl-carrier protein] → 10-methyl-3-oxo-undecanoyl-ACP + acyl carrier protein + CO2  (cytosol)
   Genes: (g.31084.CDS.2921 or g.31084.CDS.1077 or g.31084.CDS.4628) and (g.31084.CDS.2217 or g.31084.CDS.4267)

123. 10-methyl-3-oxo-undecanoyl-ACPNADP+ oxidoreductase
   10-methyl-3-oxo-undecanoyl-ACP + H+ + NADPH ⇌ 10-methyl-3-hydroxy-undecanoyl-ACP + NADP+  (cytosol)
   Genes: g.31084.CDS.1007 or g.31084.CDS.402 or g.31084.CDS.1234 or g.31084.CDS.5006 or g.31084.CDS.1725 or g.31084.CDS.732 or g.31084.CDS.494 or g.31084.CDS.1975

124. 8-methyl-trans-non-2-enoyl-ACPNAD+ oxidoreductase (A-specific)
   8-methyl-trans-non-2-enoyl-ACP + H+ + NADH → 8-methyl-nonanoyl-ACP + NAD+  (cytosol)
   Genes: g.31084.CDS.3320

125. 2-Methylprop-2-enoyl-CoA (2-Methylbut-2-enoyl-CoA)
   2-methylcrotonoyl-CoA(4-) + H2O ⇌ (2S,3S)-3-hydroxy-2-methylbutanoyl-CoA(4-)  (cytosol)
   Genes: g.31084.CDS.1750

126. 3-hydroxyacyl-CoA dehydrogenase (2-Methylacetoacetyl-CoA), EC 1.1.1.178, 1.1.1.35
   (2S,3S)-3-hydroxy-2-methylbutanoyl-CoA(4-) + NAD+ ⇌ 2-methylacetoacetyl-CoA(4-) + H+ + NADH  (cytosol)
   Genes: (g.31084.CDS.1750 and g.31084.CDS.1750) or g.31084.CDS.1750

127. fatty-acid--CoA ligase (tetradecanoate)
   ATP + CoA + tetradecanoate (n-C14:0) ⇌ AMP + Diphosphate + Tetradecanoyl-CoA (n-C14:0CoA)  (cytosol)
   Genes: g.31084.CDS.1322

128. fatty-acid--CoA ligase (hexadecanoate), EC 6.2.1.3
   ATP + CoA + Hexadecanoate (n-C16:0) ⇌ AMP + Palmitoyl-CoA (n-C16:0CoA) + Diphosphate  (cytosol)
   Genes: g.31084.CDS.1322

129. Fatty-Acid- Coenzyme A Ligase (Hexadecenoate)
   ATP + CoA + Hexadecenoate (n-C16:1) ⇌ AMP + Hexadecenoyl-CoA (n-C16:1CoA) + Diphosphate  (cytosol)
   Genes: g.31084.CDS.1322

130. fatty-acid--CoA ligase (octadecanoate), EC 6.2.1.3
   ATP + CoA + octadecanoate (n-C18:0) ⇌ AMP + Diphosphate + Stearoyl-CoA (n-C18:0CoA)  (cytosol)
   Genes: g.31084.CDS.1322

131. fatty-acid--CoA ligase (octadecenoate)
   ATP + CoA + octadecenoate (n-C18:1) ⇌ AMP + Octadecenoyl-CoA (n-C18:1CoA) + Diphosphate  (cytosol)
   Genes: g.31084.CDS.1322

132. fatty-acid--CoA ligase (ANTEISO15)
   ATP + CoA + Fatty acid (Anteiso-C15:0) ⇌ fa4coa,Anteiso-C15:0 CoA Anteisopentadecanoyl-CoA + AMP + Diphosphate  (cytosol)
   Genes: g.31084.CDS.1322

133. fatty-acid--CoA ligase (ANTEISO17)
   ATP + CoA + Fatty acid (Anteiso-C17:0) ⇌ fa12coa,Anteiso-C17:0 CoA Anteisoheptadecanoyl-CoA + AMP + Diphosphate  (cytosol)
   Genes: g.31084.CDS.1322

134. fatty-acid--CoA ligase (ISO14)
   ATP + CoA + Fatty acid (Iso-C14:0) ⇌ AMP + fa1coa,Iso-C14:0 CoA Isotetradecanoyl-CoA + Diphosphate  (cytosol)
   Genes: g.31084.CDS.1322

135. fatty-acid--CoA ligase (ISO15)
   ATP + CoA + Fatty acid (Iso-C15:0) ⇌ AMP + fa3coa,Iso-C15:0 CoA Isopentadecanoyl-CoA + Diphosphate  (cytosol)
   Genes: g.31084.CDS.1322

136. fatty-acid--CoA ligase (ISO16)
   ATP + CoA + Fatty acid (iso-C16:0) ⇌ AMP + fa6coa,Iso-C16:0 CoA Isohexadecanoyl-CoA + Diphosphate  (cytosol)
   Genes: g.31084.CDS.1322

137. fatty-acid--CoA ligase (ISO17)
   ATP + CoA + Fatty acid (Iso-C17:0) ⇌ AMP + fa11coa, Iso-C17:0 CoA Isoheptadecanoyl-CoA + Diphosphate  (cytosol)
   Genes: g.31084.CDS.1322

138. 3-hydroxyacyl-CoA dehydrogenase (acetoacetyl-CoA), EC 1.1.1.35
   Acetoacetyl-CoA + H+ + NADH ⇌ (S)-3-hydroxybutanoyl-CoA(4-) + NAD+  (cytosol)
   Genes: (g.31084.CDS.1750 and g.31084.CDS.1750) or g.31084.CDS.1750

139. 3-hydroxyacyl-CoA dehydrogenase (3-oxohexanoyl-CoA), EC 1.1.1.211, 1.1.1.35
   3-Oxohexanoyl-CoA + H+ + NADH ⇌ (S)-3-Hydroxyhexanoyl-CoA + NAD+  (cytosol)
   Genes: (g.31084.CDS.1750 and g.31084.CDS.1750) or g.31084.CDS.1750

140. 3-hydroxyacyl-CoA dehydrogenase (3-oxooctanoyl-CoA), EC 1.1.1.211, 1.1.1.35
   3-Oxooctanoyl-CoA + H+ + NADH ⇌ (S)-3-Hydroxyoctanoyl-CoA + NAD+  (cytosol)
   Genes: (g.31084.CDS.1750 and g.31084.CDS.1750) or g.31084.CDS.1750

141. 3-hydroxyacyl-CoA dehydrogenase (3-oxodecanoyl-CoA), EC 1.1.1.211, 1.1.1.35
   3-Oxodecanoyl-CoA + H+ + NADH ⇌ (S)-3-Hydroxydecanoyl-CoA + NAD+  (cytosol)
   Genes: (g.31084.CDS.1750 and g.31084.CDS.1750) or g.31084.CDS.1750

142. 3-hydroxyacyl-CoA dehydrogenase (3-oxododecanoyl-CoA), EC 1.1.1.211, 1.1.1.35
   3-Oxododecanoyl-CoA + H+ + NADH ⇌ (S)-3-Hydroxydodecanoyl-CoA + NAD+  (cytosol)
   Genes: (g.31084.CDS.1750 and g.31084.CDS.1750) or g.31084.CDS.1750

143. 3-hydroxyacyl-CoA dehydrogenase (3-oxotetradecanoyl-CoA), EC 1.1.1.211, 1.1.1.35
   3-Oxotetradecanoyl-CoA + H+ + NADH ⇌ (S)-3-Hydroxytetradecanoyl-CoA + NAD+  (cytosol)
   Genes: (g.31084.CDS.1750 and g.31084.CDS.1750) or g.31084.CDS.1750

144. 3-hydroxyacyl-CoA dehydrogenase (3-oxohexadecanoyl-CoA), EC 1.1.1.211, 1.1.1.35
   3-oxopalmitoyl-CoA(4-) + H+ + NADH ⇌ (S)-3-Hydroxyhexadecanoyl-CoA + NAD+  (cytosol)
   Genes: (g.31084.CDS.1750 and g.31084.CDS.1750) or g.31084.CDS.1750

145. 3-hydroxyadipyl-CoA dehydrogenase (NADH), EC 1.1.1.157, 1.1.1.35
   (3S)-3-Hydroxyadipyl-CoA + NAD+ → H+ + NADH + 3-Oxoadipyl-CoA  (cytosol)
   Genes: (g.31084.CDS.1750 and g.31084.CDS.1750) or g.31084.CDS.1750

146. beta-ketoacyl-ACP synthase, EC 2.3.1.-, 2.3.1.179, 2.3.1.180
   Acetyl-ACP + H+ + Malonyl-[acyl-carrier protein] → acyl carrier protein + Acetoacetyl-ACP + CO2  (cytosol)
   Genes: (g.31084.CDS.2921 or g.31084.CDS.1077 or g.31084.CDS.4628) and (g.31084.CDS.2217 or g.31084.CDS.4267)

147. 3-oxoacyl-[acyl-carrier-protein] reductase (n-C4:0), EC 1.1.1.100
   Acetoacetyl-ACP + H+ + NADPH ⇌ (3R)-3-Hydroxyacyl-[acyl-carrier protein] + NADP+  (cytosol)
   Genes: g.31084.CDS.1234 or g.31084.CDS.5006 or g.31084.CDS.1725 or g.31084.CDS.1007 or g.31084.CDS.402 or g.31084.CDS.494 or g.31084.CDS.732 or g.31084.CDS.1975

Subsystem: Fatty acid synthesis